Polyketide sugar unit biosynthesis in Escherichia coli (strain K12 / MC4100 / BW2952)
Subsystem of Path2Models BMID000000140983, a genome-scale metabolic model of Escherichia coli (strain K12 / MC4100 / BW2952). It holds 4 reactions and 12 genes.
The model assigns no subsystems; reactions are grouped by the KEGG pathway of their KEGG reaction, so a group may be only a fragment of its pathway. Arrows are two-way because the pipeline did not curate directions.

1. dTDP-6-deoxy-L-talose:NADP+ 4-oxidoreductase (MNXR19172_i), EC 1.1.1.133, 1.1.1.134
   H(+) + dTDP-4-dehydro-6-deoxy-L-mannose(2-) + NADPH <=> NADP(+) + dTDP-6-deoxy-beta-L-mannose  (intracellular)
   Genes: BWG_1830 or MetaCyc_GI18_1894_MONOMER

2. dTDP-4-dehydro-6-deoxy-D-glucose 3,5-epimerase (MNXR20325_i), EC 5.1.3.13
   dTDP-4-dehydro-6-deoxy-L-mannose(2-) <=> dTDP-4-dehydro-6-deoxy-alpha-D-glucose  (intracellular)
   Genes: BWG_1828 or MetaCyc_GI18_1892_MONOMER

3. dTDPglucose 4,6-hydro-lyase (MNXR5009_i), EC 4.2.1.46
   H2O + dTDP-4-dehydro-6-deoxy-alpha-D-glucose <=> dTDP-alpha-D-glucose  (intracellular)
   Genes: BWG_1831 or BWG_3470 or MetaCyc_GI18_1895_MONOMER or MetaCyc_GI18_3607_MONOMER

4. dTTP:alpha-D-glucose-1-phosphate thymidylyltransferase (MNXR31449_i), EC 2.7.7.24, 2.7.7.33
   H(+) + diphosphate(3-) + dTDP-alpha-D-glucose <=> H(+) + dTTP(3-) + alpha-D-glucose 1-phosphate(2-)  (intracellular)
   Genes: BWG_1829 or BWG_3471 or MetaCyc_GI18_1893_MONOMER or MetaCyc_GI18_3608_MONOMER

Genes: BWG_1830, MetaCyc_GI18_1894_MONOMER, BWG_1828, MetaCyc_GI18_1892_MONOMER, BWG_1831, BWG_3470, MetaCyc_GI18_1895_MONOMER, MetaCyc_GI18_3607_MONOMER, BWG_1829, BWG_3471, MetaCyc_GI18_1893_MONOMER, MetaCyc_GI18_3608_MONOMER